Cardiolipin Biosynthesis CL(16:1(9Z)/18:1(9Z)/18:4(6Z,9Z,12Z,15Z)/18:2(9Z,12Z)) (SMP0210089)

Organism: Homo sapiens
Category: Metabolic

Summary
Cardiolipin (CL) is an important component of the inner mitochondrial membrane where it constitutes about 20% of the total lipid composition. It is essential for the optimal function of numerous enzymes that are involved in mitochondrial energy metabolism (Wikipedia). Cardiolipin biosynthesis occurs mainly in the mitochondria, but there also exists an alternative synthesis route for CDP-diacylglycerol that takes place in the endoplasmic reticulum. This second route may supplement this pathway. All membrane-localized enzymes are coloured dark green in the image. First, dihydroxyacetone phosphate (or glycerone phosphate) from glycolysis is used by the cytosolic enzyme glycerol-3-phosphate dehydrogenase [NAD(+)] to synthesize sn-glycerol 3-phosphate. Second, the mitochondrial outer membrane enzyme glycerol-3-phosphate acyltransferase esterifies an acyl-group to the sn-1 position of sn-glycerol 3-phosphate to form 1-acyl-sn-glycerol 3-phosphate (lysophosphatidic acid or LPA). Third, the enzyme 1-acyl-sn-glycerol-3-phosphate acyltransferase converts LPA into phosphatidic acid (PA or 1,2-diacyl-sn-glycerol 3-phosphate) by esterifying an acyl-group to the sn-2 position of the glycerol backbone. PA is then transferred to the inner mitochondrial membrane to continue cardiolipin synthesis. Fourth, magnesium-dependent phosphatidate cytidylyltransferase catalyzes the conversion of PA into CDP-diacylglycerol. Fifth, CDP-diacylglycerol--glycerol-3-phosphate 3-phosphatidyltransferase synthesizes phosphatidylglycerophosphate (PGP). Sixth, phosphatidylglycerophosphatase and protein-tyrosine phosphatase dephosphorylates PGP to form phosphatidylglycerol (PG). Last, cardiolipin synthase catalyzes the synthesis of cardiolipin by transferring a phosphatidyl group from a second CDP-diacylglycerol to PG. It requires a divalent metal cation cofactor.

References
PMID 16678169, PMID 21173190, PMID 22409430, PMID 16460752, PMID 24549054, PMID 7772607, PMID 14702039, PMID 17974005